Glutamate metabolism in Cronobacter sakazakii ATCC BAA 894
Subsystem of AGORA2 Cronobacter sakazakii ATCC BAA 894, a genome-scale metabolic model of Cronobacter sakazakii ATCC BAA 894, version 2.01. It holds 9 reactions and 11 genes.

reaction | equation | compartment | EC | gene rule | PMID
GLUR: glutamate racemase | D-Glutamate <-> L-glutamate | cytosol | 5.1.1.3 | 290339.8.peg.3373 or 290339.8.peg.67 | -
ABTAr: 4-aminobutyrate transaminase | 4-Aminobutanoate + 2-Oxoglutarate <-> L-glutamate + Succinic semialdehyde | cytosol | 2.6.1.19 | g.683.peg.510 or g.683.peg.3277 | -
ALATA_L: L-Alanine Transaminase | 2-Oxoglutarate + L-alanine <-> L-glutamate + Pyruvate | cytosol | 2.6.1.2 | - | -
GLNS: Glutamine Synthetase | ATP + L-glutamate + Ammonium -> ADP + L-glutamine + H+ + phosphate | cytosol | 6.3.1.2 | 290339.8.peg.3593 | -
GLUN: glutaminase | L-glutamine + H2O -> L-glutamate + Ammonium | cytosol | 1.4.1.13, 1.4.7.1, 3.5.1.2, 3.5.1.38, 4.3.3.6, 6.3.4.2, 6.3.5.2, 6.3.5.4, 6.3.5.5 | 290339.8.peg.1620 | -
GLUOX: L-Glutamate:NADP+ oxidoreductase (transaminating) | 2 L-glutamate + NADP+ <-> 2-Oxoglutarate + L-glutamine + H+ + NADPH | cytosol | 1.4.1.13 | g.683.peg.2178 and g.683.peg.2765 | -
GLUSy: glutamate synthase (NADPH) | 2-Oxoglutarate + L-glutamine + H+ + NADPH -> 2 L-glutamate + NADP+ | cytosol | 1.4.1.13 | 290339.8.peg.3210 or 290339.8.peg.3211 | -
P5CD: 1-pyrroline-5-carboxylate dehydrogenase | 1-Pyrroline-5-carboxylate + 2 H2O + NAD+ -> L-glutamate + H+ + NADH | cytosol | 1.5.1.12 | g.683.peg.1517 | -
PUTA3: 1-pyrroline-5-carboxylate dehydrogenase | L-Glutamate 5-semialdehyde + H2O + NAD+ -> L-glutamate + 2 H+ + NADH | cytosol | 1.5.1.12 | g.683.peg.1517 | -

Genes: g.683.peg.510, g.683.peg.3277, 290339.8.peg.3593, 290339.8.peg.1620, g.683.peg.2178, g.683.peg.2765, 290339.8.peg.3373, 290339.8.peg.67, 290339.8.peg.3210, 290339.8.peg.3211, g.683.peg.1517